Generated from BioCyc Pathway/Genome Database (bernardnguyen/RetSynth): PWY-7128, P181-PWY
Organism: an organism or community that the file does not name
3 reactions and 7 genes.

1. D-nicotine oxidase, EC 1.5.99.4
   (S)-nicotine + H2O + an oxidized electron acceptor → (S)-6-hydroxynicotine + a reduced electron acceptor  (CCO-CYTOSOL)
   Genes: (BW45_05695 and BW45_05690) or (G-116 and G-117 and G-118)

2. RXN-16526
   (S)-6-hydroxynicotine + oxygen → 6-hydroxy-N-methylmyosmine + hydrogen peroxide  (CCO-CYTOSOL)
   Genes: (G-43966) or (G-119)

3. RXN-16527
   6-hydroxy-N-methylmyosmine + H2O → 6-hydroxypseudooxynicotine  (CCO-CYTOSOL)

Genes: BW45_05695, BW45_05690, G-116, G-117, G-118, G-43966, G-119